Folate metabolism in Bacteroides cellulosilyticus WH2
Subsystem of AGORA2 Bacteroides cellulosilyticus WH2, a genome-scale metabolic model of Bacteroides cellulosilyticus WH2, version 2.01. It holds 25 reactions and 23 genes.

1. 4-amino-4-deoxychorismate synthase (ADCS), EC 2.6.1.85
   chorismate + L-glutamine => 4-amino-4-deoxychorismate + L-glutamate  (cytosol)
   Genes: BWH2_RS0117400 or BWH2_RS0117400 or BWH2_RS0116700

2. 4-aminobenzoate synthase (ADCL), EC 4.1.3.38
   4-amino-4-deoxychorismate => 4-Aminobenzoate + H+ + Pyruvate  (cytosol)
   Genes: BWH2_RS0116695

3. dihydropteroate synthase (DHPS), EC 2.5.1.15
   2-Amino-4-hydroxy-6-hydroxymethyl-7,8-dihydropteridine + 4-Aminobenzoate => Dihydropteroate + H2O  (cytosol)
   Genes: BWH2_RS0100380

4. dihydrofolate synthase (DHFS), EC 6.3.2.12
   ATP + Dihydropteroate + L-glutamate => ADP + 7,8-Dihydrofolate + H+ + phosphate  (cytosol)
   Genes: BWH2_RS0106780 and BWH2_RS0106780

5. dihydrofolate reductase (DHFOR2), EC 1.5.1.3
   7,8-Dihydrofolate + NADP+ <=> Folate + NADPH  (cytosol)
   Genes: BWH2_RS0126245 or BWH2_RS0113175 or BWH2_RS0111325

6. Dihydrofolate Reductase (DHFR), EC 1.5.1.3
   7,8-Dihydrofolate + H+ + NADPH <=> NADP+ + 5,6,7,8-Tetrahydrofolate  (cytosol)
   Genes: BWH2_RS0126245 or BWH2_RS0111325 or BWH2_RS0113175

7. TetrahydrofolateL-glutamate gamma-ligase (ADP-forming) (FPGS_tm), EC 6.3.2.17
   ATP + L-glutamate + 5,6,7,8-Tetrahydrofolate => ADP + H+ + phosphate + Tetrahydrofolyl-[Glu](2)  (cytosol)
   Genes: BWH2_RS0106780 and BWH2_RS0106780

8. Formate-Tetrahydrofolate Ligase (FTHFL), EC 6.3.2.17
   ATP + Formate + 5,6,7,8-Tetrahydrofolate => 10-Formyltetrahydrofolate + ADP + phosphate  (cytosol)
   Genes: BWH2_RS0115620

9. Folylpolyglutamate Synthetase (10Fthf) (FPGS7), EC 6.3.2.17
   10-Formyltetrahydrofolate + ATP + 4 L-glutamate => 10-formyltetrahydrofolate-[Glu](5) + ADP + 3 H2O + H+ + phosphate  (cytosol)
   Genes: BWH2_RS0106780 and BWH2_RS0106780

10. formyltetrahydrofolate deformylase (FTHFD), EC 3.5.1.10
   10-Formyltetrahydrofolate + H2O => Formate + H+ + 5,6,7,8-Tetrahydrofolate  (cytosol)
   Genes: BWH2_RS0106905

11. Glutamate formiminotransferase (EC 2.1.2.5) @ Glutamate formyltransferase (GLUFORT)
   5-Formiminotetrahydrofolate + L-glutamate <=> N-Formimidoyl-L-glutamate + H+ + 5,6,7,8-Tetrahydrofolate  (cytosol)
   Genes: BWH2_RS0106430

12. Methenyltetrahydrofolate Cyclohydrolase (MTHFC), EC 3.5.4.9
   H2O + 5,10-Methenyltetrahydrofolate <=> 10-Formyltetrahydrofolate + H+  (cytosol)
   Genes: BWH2_RS0115620 or (BWH2_RS0112805 and BWH2_RS0112805)

13. dihydropteroate synthase (FOLD3), EC 2.5.1.15
   2-Amino-4-hydroxy-6-hydroxymethyl-7,8-dihydropteridine diphosphate + 4-Aminobenzoate => Dihydropteroate + Diphosphate  (cytosol)
   Genes: BWH2_RS0100380

14. alkaline phosphatase (Dihydroneopterin) (AKP1), EC 3.1.3.1
   7,8-dihydroneopterin 3-triphosphate(4-) + 3 H2O => Dihydroneopterin + 2 H+ + 3 phosphate  (cytosol)
   Genes: BWH2_RS0114025 or BWH2_RS0121390 or BWH2_RS0100295

15. dihydroneopterin aldolase (DHNPA), EC 4.1.2.25
   Dihydroneopterin => 2-Amino-4-hydroxy-6-hydroxymethyl-7,8-dihydropteridine + glycolaldehyde  (cytosol)
   Genes: BWH2_RS0115075

16. 2-amino-4-hydroxy-6-hydroxymethyldihydropteridine diphosphokinase (HPPK), EC 2.7.6.3
   2-Amino-4-hydroxy-6-hydroxymethyl-7,8-dihydropteridine + ATP => 2-Amino-4-hydroxy-6-hydroxymethyl-7,8-dihydropteridine diphosphate + AMP + H+  (cytosol)
   Genes: BWH2_RS0103660 or BWH2_RS0115665

17. Meso-diaminopimelate D-dehydrogenase (DAPMDH), EC 1.4.1.16
   meso-2,6-Diaminoheptanedioate + H2O + NADP+ <=> H+ + L-2-Amino-6-oxopimelate + NADPH + Ammonium  (cytosol)
   Genes: BWH2_RS0117935

18. Formiminotetrahydrofolate Cyclodeaminase (Ec 4.3.1.4) (FORTHFC), EC 3.2.1.18
   5-Formiminotetrahydrofolate + 2 H+ <=> 5,10-Methenyltetrahydrofolate + Ammonium  (cytosol)
   Genes: BWH2_RS0106440

19. Methylenetetrahydrofolate Dehydrogenase (NADP) (MTHFD), EC 1.5.1.5
   5,10-Methylenetetrahydrofolate + NADP+ <=> 5,10-Methenyltetrahydrofolate + NADPH  (cytosol)
   Genes: BWH2_RS0112805 and BWH2_RS0112805

20. 5-Formethyltetrahydrofolate Cyclo-Ligase (FTHFCL), EC 6.3.3.2
   5-formyltetrahydrofolate(2-) + ATP => ADP + 5,10-Methenyltetrahydrofolate + phosphate  (cytosol)
   Genes: BWH2_RS0122575

21. methylenetetrahydrofolate reductase NADPH2 (METFR), EC 1.5.1.20
   5-Methyltetrahydrofolate + NADP+ <=> 2 H+ + 5,10-Methylenetetrahydrofolate + NADPH  (cytosol)
   Genes: BWH2_RS0112095

22. GTP 7, 8-8, 9-Dihydrolase (r0120), EC 3.5.4.16
   GTP + H2O => Formamidopyrimidine nucleoside triphosphate  (cytosol)
   Genes: BWH2_RS0114370

23. Formamidopyrimidine Nucleoside Triphosphate 7, 8-8, 9-Dihydrolase (r0775), EC 3.5.4.16
   Formamidopyrimidine nucleoside triphosphate + H2O => 2,5-Diaminopyrimidine nucleoside triphosphate + Formate + H+  (cytosol)
   Genes: BWH2_RS0114370

24. GTP 7, 8-8, 9-Dihydrolase (r0777), EC 3.5.4.16
   2,5-Diaminopyrimidine nucleoside triphosphate => 2,5-Diamino-6-(5-triphosphoryl-3,4-trihydroxy-2-oxopentyl)- amino-4-oxopyrimidine  (cytosol)
   Genes: BWH2_RS0114370

25. 2-Amino-4-Hydroxy-6- (Erythro-1, 2, 3-Trihydroxypropyl) Dihydropteridine Triphosphate 7, 8-8, 9-Dihydrolase (r0708), EC 3.5.4.16
   7,8-dihydroneopterin 3-triphosphate(4-) + H2O => 2,5-Diamino-6-(5-triphosphoryl-3,4-trihydroxy-2-oxopentyl)- amino-4-oxopyrimidine  (cytosol)
   Genes: BWH2_RS0114370